Chondroitin / heparan sulfate biosynthesis in Homo sapiens
Subsystem of blankName (saracardoso/Metabolic_Models), a genome-scale metabolic model of Homo sapiens. It holds 45 reactions and 44 genes.

1. MAR07200, EC 2.4.2.26
   [protein]-L-serine + UDP-xylose -> H+ + UDP + Xyl-L-Ser-[protein]  (endoplasmic reticulum)
   Genes: XYLT2 or XYLT1

2. MAR07202, EC 2.4.1.133
   UDP-galactose + Xyl-L-Ser-[protein] -> Gal-Xyl-L-Ser-[protein] + H+ + UDP  (Golgi apparatus)
   Genes: B4GALT7

3. MAR07203, EC 2.4.1.134
   Gal-Xyl-L-Ser-[protein] + UDP-galactose -> Gal2-Xyl-L-Ser-[protein] + H+ + UDP  (Golgi apparatus)
   Genes: B3GALT6

4. MAR07205, EC 2.4.1.135
   Gal2-Xyl-L-Ser-[protein] + UDP-glucuronate -> 3-beta-D-glucuronosyl-3-beta-D-galactosyl-4-beta-D-galactosyl-O-beta-D-xylosylprotein + H+ + UDP  (Golgi apparatus)
   Genes: B3GAT1 or B3GAT2 or B3GAT3

5. MAR07206, EC 2.4.1.174
   3-beta-D-glucuronosyl-3-beta-D-galactosyl-4-beta-D-galactosyl-O-beta-D-xylosylprotein + UDP-N-acetyl-D-galactosamine -> chondroitin sulfate precursor (GalNAc-GlcA-(Gal)2-Xyl-L-Ser (protein)) + H+ + UDP  (Golgi apparatus)
   Genes: CSGALNACT1 or CSGALNACT2

6. MAR07491, EC 2.8.2.5, 2.8.2.35
   chondroitin sulfate precursor (GalNAc-GlcA-(Gal)2-Xyl-L-Ser (protein)) + 2 PAPS -> chondroitin sulfate A (GalNAc4S-GlcA), B (IdoA2S-GalNAc4S), and E (GalNAc4,6diS-GlcA), precursor 1 + 2 H+ + 2 PAP  (Golgi apparatus)
   Genes: CHST12 or CHST14 or CHST11 or CHST13

7. MAR07492, EC 2.8.2.17
   chondroitin sulfate A (GalNAc4S-GlcA), B (IdoA2S-GalNAc4S), and E (GalNAc4,6diS-GlcA), precursor 1 + 2 PAPS -> chondroitin sulfate E (GalNAc4,6diS-GlcA), precursor 2 + 2 H+ + 2 PAP  (Golgi apparatus)
   Genes: CHST7

8. MAR07493, EC 2.4.1.175, 2.4.1.226
   chondroitin sulfate E (GalNAc4,6diS-GlcA), precursor 2 + UDP-glucuronate -> chondroitin sulfate E (GalNAc4,6diS-GlcA), precursor 3 + H+ + UDP  (Golgi apparatus)
   Genes: CHPF2 or CHPF or CHSY1 or CHSY3

9. MAR07494, EC 2.4.1.226
   chondroitin sulfate E (GalNAc4,6diS-GlcA), precursor 3 + UDP-N-acetylglucosamine -> chondroitin sulfate E (GalNAc4,6diS-GlcA), precursor 4 + H+ + UDP  (Golgi apparatus)
   Genes: CHPF or CHSY1 or CSGALNACT1 or CSGALNACT2 or CHSY3

10. MAR07551
   chondroitin sulfate E (GalNAc4,6diS-GlcA), precursor 4 + PAPS -> chondroitin sulfate E (GalNAc4,6diS-GlcA), precursor 5a + H+ + PAP  (Golgi apparatus)
   Genes: CHST12 or CHST14 or CHST11 or CHST13

11. MAR07553, EC 2.8.2.17
   chondroitin sulfate E (GalNAc4,6diS-GlcA), precursor 5a + PAPS -> chondroitin sulfate E (GalNAc4,6diS-GlcA) proteoglycan + H+ + PAP  (Golgi apparatus)
   Genes: CHST7

12. MAR07552, EC 2.8.2.17, 2.8.2.33
   chondroitin sulfate E (GalNAc4,6diS-GlcA), precursor 4 + PAPS -> chondroitin sulfate E (GalNAc4,6diS-GlcA), precursor 5b + H+ + PAP  (Golgi apparatus)
   Genes: CHST3 or CHST7 or CHST15 Closed in the default model.

13. MAR07554
   chondroitin sulfate E (GalNAc4,6diS-GlcA), precursor 5b + PAPS -> chondroitin sulfate E (GalNAc4,6diS-GlcA) proteoglycan + H+ + PAP  (Golgi apparatus)
   Evidence: PMID 10956661 Closed in the default model.

14. MAR07495, EC 2.4.1.175, 2.4.1.226
   chondroitin sulfate A (GalNAc4S-GlcA), B (IdoA2S-GalNAc4S), and E (GalNAc4,6diS-GlcA), precursor 1 + UDP-glucuronate -> chondroitin sulfate A (GalNAc4S-GlcA) and B (IdoA2S-GalNAc4S), precursor 2 + H+ + UDP  (Golgi apparatus)
   Genes: CHPF2 or CHPF or CHSY1 or CHSY3 Closed in the default model.

15. MAR07496, EC 2.4.1.226
   chondroitin sulfate A (GalNAc4S-GlcA) and B (IdoA2S-GalNAc4S), precursor 2 + UDP-N-acetylglucosamine -> chondroitin sulfate A (GalNAc4S-GlcA) and B (IdoA2S-GalNAc4S), precursor 3 + H+ + UDP  (Golgi apparatus)
   Genes: CHPF or CHSY1 or CSGALNACT1 or CSGALNACT2 or CHSY3 Closed in the default model.

16. MAR07497
   chondroitin sulfate A (GalNAc4S-GlcA) and B (IdoA2S-GalNAc4S), precursor 3 -> chondroitin sulfate B (IdoA2S-GalNAc4S), precursor 4  (Golgi apparatus) Closed in the default model.

17. MAR07509, EC 2.8.2.5, 2.8.2.35
   chondroitin sulfate B (IdoA2S-GalNAc4S), precursor 4 + PAPS -> chondroitin sulfate B (IdoA2S-GalNAc4s), precursor 5 + H+ + PAP  (Golgi apparatus)
   Genes: CHST12 or CHST14 or CHST11 or CHST13 Closed in the default model.

18. MAR07510, EC 5.1.3.19, 2.8.2.-
   chondroitin sulfate B (IdoA2S-GalNAc4s), precursor 5 + PAPS -> chondroitin sulfate B - dermatan sulfate (IdoA2S-GalNAc4S) proteoglycan + H+ + PAP  (Golgi apparatus)
   Genes: DSE or UST Closed in the default model.

19. MAR07498
   chondroitin sulfate A (GalNAc4S-GlcA) and B (IdoA2S-GalNAc4S), precursor 3 + PAPS -> chondroitin sulfate A (GalNAc4S-GlcA) proteoglycan + H+ + PAP  (Golgi apparatus)
   Genes: CHST12 or CHST14 or CHST11 or CHST13 Closed in the default model.

20. MAR07519, EC 2.8.2.17, 2.8.2.33
   chondroitin sulfate precursor (GalNAc-GlcA-(Gal)2-Xyl-L-Ser (protein)) + 2 PAPS -> chondroitin sulfate C (GalNAc6S-GlcA) and D (GlcNAc6S-GlcA2S), precursor 1 + 2 H+ + 2 PAP  (Golgi apparatus)
   Genes: CHST3 or CHST7 or CHST15 Closed in the default model.

21. MAR07490
   chondroitin sulfate C (GalNAc6S-GlcA) and D (GlcNAc6S-GlcA2S), precursor 1 + 2 PAPS -> chondroitin sulfate E (GalNAc4,6diS-GlcA), precursor 2 + 2 H+ + 2 PAP  (Golgi apparatus) Closed in the default model.

22. MAR07520, EC 2.4.1.175, 2.4.1.226
   chondroitin sulfate C (GalNAc6S-GlcA) and D (GlcNAc6S-GlcA2S), precursor 1 + UDP-glucuronate -> chondroitin sulfate C (GalNAc6S-GlcA), precursor 2 + H+ + UDP  (Golgi apparatus)
   Genes: CHPF2 or CHPF or CHSY1 or CHSY3 Closed in the default model.

23. MAR07521, EC 2.4.1.226
   chondroitin sulfate C (GalNAc6S-GlcA), precursor 2 + UDP-N-acetylglucosamine -> chondroitin sulfate C (GalNAc6S-GlcA), precursor 3 + H+ + UDP  (Golgi apparatus)
   Genes: CHPF or CHSY1 or CSGALNACT1 or CSGALNACT2 or CHSY3 Closed in the default model.

24. MAR07522, EC 2.8.2.17, 2.8.2.33
   chondroitin sulfate C (GalNAc6S-GlcA), precursor 3 + PAPS -> chondroitin sulfate C (GalNAc6S-GlcA) proteoglycan + H+ + PAP  (Golgi apparatus)
   Genes: CHST3 or CHST7 or CHST15 Closed in the default model.

25. MAR07534, EC 2.8.2.-
   chondroitin sulfate C (GalNAc6S-GlcA) and D (GlcNAc6S-GlcA2S), precursor 1 + PAPS -> chondroitin sulfate D (GlcNAc6S-GlcA2S) precursor 2 + H+ + PAP  (Golgi apparatus)
   Genes: UST Closed in the default model.

26. MAR07535, EC 2.4.1.175, 2.4.1.226
   chondroitin sulfate D (GlcNAc6S-GlcA2S) precursor 2 + UDP-glucuronate -> chondroitin sulfate D (GlcNAc6S-GlcA2S), precursor 3 + H+ + UDP  (Golgi apparatus)
   Genes: CHPF2 or CHPF or CHSY1 or CHSY3 Closed in the default model.

27. MAR07536, EC 2.4.1.226
   chondroitin sulfate D (GlcNAc6S-GlcA2S), precursor 3 + UDP-N-acetylglucosamine -> chondroitin sulfate D (GlcNAc6S-GlcA2S), precursor 4 + H+ + UDP  (Golgi apparatus)
   Genes: CHPF or CHSY1 or CSGALNACT1 or CSGALNACT2 or CHSY3 Closed in the default model.

28. MAR07537, EC 2.8.2.17, 2.8.2.33
   chondroitin sulfate D (GlcNAc6S-GlcA2S), precursor 4 + PAPS -> chondroitin sulfate D (GlcNAc6S-GlcA2S), precursor 5 + H+ + PAP  (Golgi apparatus)
   Genes: CHST3 or CHST7 or CHST15 Closed in the default model.

29. MAR07538, EC 2.8.2.-
   chondroitin sulfate D (GlcNAc6S-GlcA2S), precursor 5 + PAPS -> chondroitin sulfate D (GlcNAc6S-GlcA2S) proteoglycan + H+ + PAP  (Golgi apparatus)
   Genes: UST Closed in the default model.

30. MAR07207, EC 2.4.1.223
   3-beta-D-glucuronosyl-3-beta-D-galactosyl-4-beta-D-galactosyl-O-beta-D-xylosylprotein + UDP-N-acetylglucosamine -> H+ + heparan sulfate, precursor 1 + UDP  (Golgi apparatus)
   Genes: EXTL3 or EXTL2

31. MAR07208, EC 2.4.1.224, 2.4.1.225
   heparan sulfate, precursor 1 + UDP-glucuronate -> H+ + heparan sulfate, precursor 2 + UDP  (Golgi apparatus)
   Genes: EXT2 and EXT1

32. MAR07209, EC 2.4.1.223, 2.4.1.224, 2.4.1.225
   heparan sulfate, precursor 2 + UDP-N-acetylglucosamine -> H+ + heparan sulfate, precursor 3 + UDP  (Golgi apparatus)
   Genes: (EXT2 and EXT1) or EXTL3 or EXTL1

33. MAR07210, EC 2.4.1.224, 2.4.1.225
   heparan sulfate, precursor 3 + UDP-glucuronate -> H+ + heparan sulfate, precursor 4 + UDP  (Golgi apparatus)
   Genes: EXT2 and EXT1

34. MAR07211, EC 2.4.1.223, 2.4.1.224, 2.4.1.225
   heparan sulfate, precursor 4 + UDP-N-acetylglucosamine -> H+ + heparan sulfate, precursor 5 + UDP  (Golgi apparatus)
   Genes: (EXT2 and EXT1) or EXTL3 or EXTL1

35. MAR07212, EC 2.4.1.224, 2.4.1.225
   heparan sulfate, precursor 5 + UDP-glucuronate -> H+ + heparan sulfate, precursor 6 + UDP  (Golgi apparatus)
   Genes: EXT2 and EXT1

36. MAR07213, EC 2.4.1.223, 2.4.1.224, 2.4.1.225
   heparan sulfate, precursor 6 + UDP-N-acetylglucosamine -> H+ + heparan sulfate, precursor 7 + UDP  (Golgi apparatus)
   Genes: (EXT2 and EXT1) or EXTL3 or EXTL1

37. MAR07214, EC 2.4.1.224, 2.4.1.225
   heparan sulfate, precursor 7 + UDP-glucuronate -> H+ + heparan sulfate, precursor 8 + UDP  (Golgi apparatus)
   Genes: EXT2 and EXT1

38. MAR07215, EC 2.4.1.223, 2.4.1.224, 2.4.1.225
   heparan sulfate, precursor 8 + UDP-N-acetylglucosamine -> H+ + heparan sulfate, precursor 9 + UDP  (Golgi apparatus)
   Genes: (EXT2 and EXT1) or EXTL3 or EXTL1

39. MAR07216, EC 2.8.2.8
   4 H2O + heparan sulfate, precursor 9 + 4 PAPS -> 4 acetate + 4 H+ + heparan sulfate, precursor 10 + 4 PAP  (Golgi apparatus)
   Genes: NDST1 or NDST4 or NDST3 or NDST2 or ENSG00000272916

40. MAR07217, EC 5.1.3.17
   heparan sulfate, precursor 10 -> heparan sulfate, precursor 11  (Golgi apparatus)
   Genes: GLCE

41. MAR07218, EC 2.8.2.-
   heparan sulfate, precursor 11 + 2 PAPS -> 2 H+ + heparan sulfate, precursor 12 + 2 PAP  (Golgi apparatus)
   Genes: HS2ST1

42. MAR07219, EC 2.8.2.-
   heparan sulfate, precursor 12 + 3 PAPS -> 3 H+ + heparan sulfate, precursor 13 + 3 PAP  (Golgi apparatus)
   Genes: HS6ST1 or HS6ST2 or HS6ST3

43. MAR07220, EC 2.8.2.23
   heparan sulfate, precursor 13 + PAPS -> H+ + heparan sulfate, precursor 14 + PAP  (Golgi apparatus)
   Genes: HS3ST1 or HS3ST4 or HS3ST5

44. MAR07221, EC 2.8.2.23, 2.8.2.29
   heparan sulfate, precursor 14 + PAPS -> H+ + heparan sulfate, precursor 15 + PAP  (Golgi apparatus)
   Genes: HS3ST2 or HS3ST4 or HS3ST5

45. MAR07222, EC 2.8.2.23, 2.8.2.30
   heparan sulfate, precursor 15 + PAPS -> H+ + heparan sulfate proteoglycan + PAP  (Golgi apparatus)
   Genes: HS3ST1 or HS3ST3B1 or HS3ST3A1 or HS3ST6 or HS3ST4 or HS3ST5